Transport, periplasmatic in Salmonella enterica subsp enterica serovar Typhimurium str STm3 (part 1 of 2)
Subsystem of AGORA2 Salmonella enterica subsp enterica serovar Typhimurium str STm3, a genome-scale metabolic model of Salmonella enterica subsp enterica serovar Typhimurium str STm3, version 2.01. It holds 441 reactions.

1. (S)-propane-1,2-diol diffusion extracellular to periplasm (12PPD_Stex)
   (S)-propane-1,2-diol [extracellular space] ⇌ (S)-propane-1,2-diol [periplasm]

2. S-Propane-1,2-diol facilitated transport, periplasmatic (12PPDtpp)
   (S)-propane-1,2-diol [periplasm] ⇌ (S)-propane-1,2-diol [cytosol]

3. 1,5-Diaminopentane diffusion extracellular to periplasm (15DAPtex)
   1,5-Diaminopentane [extracellular space] ⇌ 1,5-Diaminopentane [periplasm]

4. Lysine/Cadaverine antiporter, periplasmatic (CADVtpp)
   1,5-Diaminopentane [cytosol] + H+ [periplasm] + L-lysine [periplasm] ⇌ 1,5-Diaminopentane [periplasm] + H+ [cytosol] + L-lysine [cytosol]

5. L-lysine reversible transport via proton symport, periplasmatic (LYSt2rpp)
   H+ [periplasm] + L-lysine [periplasm] ⇌ H+ [cytosol] + L-lysine [cytosol]

6. L-lysine transport out via proton antiport (cytoplasm to extracellular), periplasmatic (LYSt3pp)
   H+ [periplasm] + L-lysine [cytosol] → H+ [cytosol] + L-lysine [periplasm]

7. L-lysine diffusion extracellular to periplasm (LYS_Ltex)
   L-lysine [extracellular space] ⇌ L-lysine [periplasm]

8. 1,5-Diaminopentane (cadaverine) export, periplasmatic (15DAPtpp)
   1,5-Diaminopentane [cytosol] → 1,5-Diaminopentane [periplasm]

9. 2-Dehydro-3-deoxy-D-gluconate diffusion extracellular to periplasm (2DDGLCNtex)
   2-Dehydro-3-deoxy-D-gluconate [extracellular space] ⇌ 2-Dehydro-3-deoxy-D-gluconate [periplasm]

10. 2-dehydro-3-deoxy-D-gluconate transport via proton symport, reversible, periplasmatic (DDGLCNt2rpp)
   2-Dehydro-3-deoxy-D-gluconate [periplasm] + H+ [periplasm] ⇌ 2-Dehydro-3-deoxy-D-gluconate [cytosol] + H+ [cytosol]

11. 2-Demethylmenaquinone 8 diffusion extracellular to periplasm (2DMMQ8tex)
   2-Demethylmenaquinone 8 [extracellular space] ⇌ 2-Demethylmenaquinone 8 [periplasm]

12. 2-Demethylmenaquinone 8 uptake via ABC transporter, periplasmatic (2DMMQ8abcpp)
   2-Demethylmenaquinone 8 [periplasm] + ATP [cytosol] + H2O [cytosol] → 2-Demethylmenaquinone 8 [cytosol] + ADP [cytosol] + H+ [cytosol] + phosphate [cytosol]

13. (3,4-dihydroxyphenyl)acetate diffusion extracellular to periplasm (34DHPHAtex)
   (3,4-dihydroxyphenyl)acetate [extracellular space] ⇌ (3,4-dihydroxyphenyl)acetate [periplasm]

14. (3,4-dihydroxyphenyl)acetate transport in via proton symport reversible, periplasmatic (34DHPHAt2rpp)
   (3,4-dihydroxyphenyl)acetate [periplasm] + H+ [periplasm] ⇌ (3,4-dihydroxyphenyl)acetate [cytosol] + H+ [cytosol]

15. L-dopa diffusion extracellular to periplasm (34DHPHEtex)
   L-dopa [extracellular space] ⇌ L-dopa [periplasm]

16. L-Dopa/Dopamine antiport, periplasmatic (DOPA34DHPHEtpp)
   L-dopa [periplasm] + Dopamine [cytosol] ⇌ L-dopa [cytosol] + Dopamine [periplasm]

17. Dopamine diffusion extracellular to periplasm (DOPAtex)
   Dopamine [extracellular space] ⇌ Dopamine [periplasm]

18. 3-Hydroxyphenylacetate diffusion extracellular to periplasm (3HPHACtex)
   3-Hydroxyphenylacetate [extracellular space] ⇌ 3-Hydroxyphenylacetate [periplasm]

19. 3-Hydroxyphenylacetate transport in via proton symport reversible, periplasmatic (33HPHACt2rpp)
   3-Hydroxyphenylacetate [periplasm] + H+ [periplasm] ⇌ 3-Hydroxyphenylacetate [cytosol] + H+ [cytosol]

20. 4-Aminobutanoate diffusion extracellular to periplasm (4ABUTtex)
   4-Aminobutanoate [extracellular space] ⇌ 4-Aminobutanoate [periplasm]

21. Transport of 4-Aminobutyrate  via Proton Symport, Reversible, periplasmatic (ABUTt2rpp)
   4-Aminobutanoate [periplasm] + H+ [periplasm] ⇌ 4-Aminobutanoate [cytosol] + H+ [cytosol]

22. (4-hydroxyphenyl)acetaldehyde diffusion extracellular to periplasm (4HOXPACDtex)
   (4-hydroxyphenyl)acetaldehyde [extracellular space] ⇌ (4-hydroxyphenyl)acetaldehyde [periplasm]

23. (4-hydroxyphenyl)acetaldehyde transport in via proton symport reversible, periplasmatic (4HOXPACDt2rpp)
   (4-hydroxyphenyl)acetaldehyde [periplasm] + H+ [periplasm] ⇌ (4-hydroxyphenyl)acetaldehyde [cytosol] + H+ [cytosol]

24. 5-aminosalicylic acid (Mesalamine) diffusion extracellular to periplasm (5ASAtex)
   5-Aminosalicylic Acid (Mesalamine) [extracellular space] ⇌ 5-Aminosalicylic Acid (Mesalamine) [periplasm]

25. 5-aminosalicylic acid permease, periplasmatic (5ASAppp)
   5-Aminosalicylic Acid (Mesalamine) [periplasm] ⇌ 5-Aminosalicylic Acid (Mesalamine) [cytosol]

26. 5-Fluorouracil diffusion extracellular to periplasm (5FURAtex)
   5-Fluorouracil [extracellular space] ⇌ 5-Fluorouracil [periplasm]

27. 5-Fluorouracil transport via Faciliated Diffusion, periplasmatic (5FURAtpp)
   5-Fluorouracil [periplasm] ⇌ 5-Fluorouracil [cytosol]

28. 7-Aminoclonazepam diffusion extracellular to periplasm (7A_CZPtex)
   7-Aminoclonazepam [extracellular space] ⇌ 7-Aminoclonazepam [periplasm]

29. N-Acetyl-5-Aminosalicylic Acid permease, periplasmatic (AC5ASAppp)
   N-Acetyl-5-Aminosalicylic Acid [cytosol] ⇌ N-Acetyl-5-Aminosalicylic Acid [periplasm]

30. N-Acetyl-5-Aminosalicylic Acid diffusion extracellular to periplasm (AC5ASAtex)
   N-Acetyl-5-Aminosalicylic Acid [extracellular space] ⇌ N-Acetyl-5-Aminosalicylic Acid [periplasm]

31. acetaldehyde diffusion extracellular to periplasm (ACALDtex)
   Acetaldehyde [extracellular space] ⇌ Acetaldehyde [periplasm]

32. Acetaldehyde Reversible Transport, periplasmatic (ACALDtpp)
   Acetaldehyde [periplasm] ⇌ Acetaldehyde [cytosol]

33. N-acetyl-D-glucosamine diffusion extracellular to periplasm (ACGAMtex)
   N-acetyl-D-glucosamine [extracellular space] ⇌ N-acetyl-D-glucosamine [periplasm]

34. N-acetylglucosamine transport via proton symport irreversible, periplasmatic (ACGAMt2pp)
   N-acetyl-D-glucosamine [periplasm] + H+ [periplasm] → N-acetyl-D-glucosamine [cytosol] + H+ [cytosol]

35. N-Acetyl-D-glucosamine transport via PEP:Pyr PTS, periplasmatic (ACGAptspp)
   N-acetyl-D-glucosamine [periplasm] + Phosphoenolpyruvate [cytosol] → N-acetyl-D-glucosamine 6-phosphate(2-) [cytosol] + Pyruvate [cytosol]

36. Transport of Pyruvate Reversible via Proton Symport, periplasmatic (PYRt2rpp)
   H+ [periplasm] + Pyruvate [periplasm] ⇌ H+ [cytosol] + Pyruvate [cytosol]

37. N-Acetylisoniazid permease, periplasmatic (ACISNZDppp)
   N-Acetylisoniazid [cytosol] ⇌ N-Acetylisoniazid [periplasm]

38. N-Acetylisoniazid diffusion extracellular to periplasm (ACISNZDtex)
   N-Acetylisoniazid [extracellular space] ⇌ N-Acetylisoniazid [periplasm]

39. N-acetylneuraminate diffusion extracellular to periplasm (ACNAMtex)
   N-acetylneuraminate [extracellular space] ⇌ N-acetylneuraminate [periplasm]

40. N-acetylneuraminic acid uptake via ABC transporter, periplasmatic (ACNAMabcpp)
   N-acetylneuraminate [periplasm] + ATP [cytosol] + H2O [cytosol] → N-acetylneuraminate [cytosol] + ADP [cytosol] + H+ [cytosol] + phosphate [cytosol]

41. acetate diffusion extracellular to periplasm (ACtex)
   Acetate [extracellular space] ⇌ Acetate [periplasm]

42. acetate transporter, periplasmatic (ACtrpp)
   Acetate [periplasm] ⇌ Acetate [cytosol]

43. Adenine diffusion extracellular to periplasm (ADEtex)
   Adenine [extracellular space] ⇌ Adenine [periplasm]

44. Adenosine diffusion extracellular to periplasm (ADNtex)
   Adenosine [extracellular space] ⇌ Adenosine [periplasm]

45. Adenosine Transport Cnt3, periplasmatic (ADNCNT3tcpp)
   Adenosine [periplasm] + H+ [periplasm] ⇌ Adenosine [cytosol] + H+ [cytosol]

46. Adenosylcobalamin diffusion extracellular to periplasm (ADOCBLtex)
   Adenosylcobalamin [extracellular space] ⇌ Adenosylcobalamin [periplasm]

47. Adenosylcobalamin transport via ABC system, periplasmatic (ADOCBLabcpp)
   Adenosylcobalamin [periplasm] + ATP [cytosol] + H2O [cytosol] → Adenosylcobalamin [cytosol] + ADP [cytosol] + H+ [cytosol] + phosphate [cytosol]

48. Release of B12 by SIMPle Diffusion, periplasmatic (CBLTDepp)
   Adenosylcobalamin [cytosol] → Adenosylcobalamin [periplasm]

49. 2-Oxoglutarate diffusion extracellular to periplasm (AKGtex)
   2-Oxoglutarate [extracellular space] ⇌ 2-Oxoglutarate [periplasm]

50. 2-oxoglutarate reversible transport via symport, periplasmatic (AKGt2rpp)
   2-Oxoglutarate [periplasm] + H+ [periplasm] ⇌ 2-Oxoglutarate [cytosol] + H+ [cytosol]

51. L-alanyl-L-aspartate diffusion extracellular to periplasm (ALAASPtex)
   L-alanyl-L-aspartate [extracellular space] ⇌ L-alanyl-L-aspartate [periplasm]

52. L-alanyl-L-aspartate transport via ABC system, periplasmatic (ALAASPabcpp)
   L-alanyl-L-aspartate [periplasm] + ATP [cytosol] + H2O [cytosol] → ADP [cytosol] + L-alanyl-L-aspartate [cytosol] + H+ [cytosol] + phosphate [cytosol]

53. L-alanyl-L-glutamine diffusion extracellular to periplasm (ALAGLNtex)
   L-alanyl-L-glutamine [extracellular space] ⇌ L-alanyl-L-glutamine [periplasm]

54. L-alanyl-L-glutamine transport via ABC system, periplasmatic (ALAGLNabcpp)
   L-alanyl-L-glutamine [periplasm] + ATP [cytosol] + H2O [cytosol] → ADP [cytosol] + L-alanyl-L-glutamine [cytosol] + H+ [cytosol] + phosphate [cytosol]

55. L-alanyl-L-glutamate diffusion extracellular to periplasm (ALAGLUtex)
   L-alanyl-L-glutamate [extracellular space] ⇌ L-alanyl-L-glutamate [periplasm]

56. L-alanyl-L-glutamate transport via ABC system, periplasmatic (ALAGLUabcpp)
   L-alanyl-L-glutamate [periplasm] + ATP [cytosol] + H2O [cytosol] → ADP [cytosol] + L-alanyl-L-glutamate [cytosol] + H+ [cytosol] + phosphate [cytosol]

57. L-alanylglycine diffusion extracellular to periplasm (ALAGLYtex)
   L-alanylglycine [extracellular space] ⇌ L-alanylglycine [periplasm]

58. L-alanylglycine transport via ABC system, periplasmatic (ALAGLYabcpp)
   L-alanylglycine [periplasm] + ATP [cytosol] + H2O [cytosol] → ADP [cytosol] + L-alanylglycine [cytosol] + H+ [cytosol] + phosphate [cytosol]

59. L-alanyl-L-histidine diffusion extracellular to periplasm (ALAHIStex)
   L-alanyl-L-histidine [extracellular space] ⇌ L-alanyl-L-histidine [periplasm]

60. L-alanyl-L-histidine transport via ABC system, periplasmatic (ALAHISabcpp)
   L-alanyl-L-histidine [periplasm] + ATP [cytosol] + H2O [cytosol] → ADP [cytosol] + L-alanyl-L-histidine [cytosol] + H+ [cytosol] + phosphate [cytosol]

61. L-alanyl-L-leucine diffusion extracellular to periplasm (ALALEUtex)
   L-alanyl-L-leucine [extracellular space] ⇌ L-alanyl-L-leucine [periplasm]

62. L-alanyl-L-leucine transport via ABC system, periplasmatic (ALALEUabcpp)
   L-alanyl-L-leucine [periplasm] + ATP [cytosol] + H2O [cytosol] → ADP [cytosol] + L-alanyl-L-leucine [cytosol] + H+ [cytosol] + phosphate [cytosol]

63. L-alanyl-L-threonine diffusion extracellular to periplasm (ALATHRtex)
   L-alanyl-L-threonine [extracellular space] ⇌ L-alanyl-L-threonine [periplasm]

64. L-alanyl-L-threonine transport via ABC system, periplasmatic (ALATHRabcpp)
   L-alanyl-L-threonine [periplasm] + ATP [cytosol] + H2O [cytosol] → ADP [cytosol] + L-alanyl-L-threonine [cytosol] + H+ [cytosol] + phosphate [cytosol]

65. D-alanine diffusion extracellular to periplasm (ALA_Dtex)
   D-alanine [extracellular space] ⇌ D-alanine [periplasm]

66. D-Alanine Transport via Proton Symport, periplasmatic (DALAt2rpp)
   D-alanine [periplasm] + H+ [periplasm] ⇌ D-alanine [cytosol] + H+ [cytosol]

67. L-alanine diffusion extracellular to periplasm (ALA_Ltex)
   L-alanine [extracellular space] ⇌ L-alanine [periplasm]

68. Transport of Alanine via Pat4, periplasmatic (ALAPAT4tepp)
   L-alanine [periplasm] ⇌ L-alanine [cytosol]

69. L-alanine transport in via proton symport, periplasmatic (ALAt2pp)
   L-alanine [periplasm] + H+ [periplasm] → L-alanine [cytosol] + H+ [cytosol]

70. Allantoin diffusion extracellular to periplasm (ALLTNtex)
   Allantoin [extracellular space] ⇌ Allantoin [periplasm]

71. Allatoin transport in via proton symport, periplasmatic (ALLTNt2rpp)
   Allantoin [periplasm] + H+ [periplasm] ⇌ Allantoin [cytosol] + H+ [cytosol]

72. 7-Amino Nitrozepam diffusion extracellular to periplasm (ANZPtex)
   7-Amino Nitrozepam [extracellular space] ⇌ 7-Amino Nitrozepam [periplasm]

73. Arabinotriose diffusion extracellular to periplasm (ARABTTRtex)
   Arabinotriose [extracellular space] ⇌ Arabinotriose [periplasm]

74. L-arabinose diffusion extracellular to periplasm (ARAB_Ltex)
   L-arabinose [extracellular space] ⇌ L-arabinose [periplasm]

75. L-arabinose transport via ABC system, periplasmatic (ARBabcpp), EC 3.6.3.17
   L-arabinose [periplasm] + ATP [cytosol] + H2O [cytosol] → ADP [cytosol] + L-arabinose [cytosol] + H+ [cytosol] + phosphate [cytosol]

76. Arbutin diffusion extracellular to periplasm (ARBTtex)
   Arbutin [extracellular space] ⇌ Arbutin [periplasm]

77. arbutin transport via PEP:Pyr PTS, periplasmatic (ARBTptspp)
   Arbutin [periplasm] + Phosphoenolpyruvate [cytosol] → Arbutin 6-phosphate [cytosol] + Pyruvate [cytosol]

78. L-arginine diffusion extracellular to periplasm (ARG_Ltex)
   L-arginine [extracellular space] ⇌ L-arginine [periplasm]

79. Y+Lat2 Utilized Transport, periplasmatic (r1667pp)
   L-arginine [periplasm] + Ornithine [cytosol] ⇌ L-arginine [cytosol] + Ornithine [periplasm]

80. ornithine transport via ABC system, periplasmatic (ORNabcpp), EC 3.6.3.21
   ATP [cytosol] + H2O [cytosol] + Ornithine [periplasm] → ADP [cytosol] + H+ [cytosol] + Ornithine [cytosol] + phosphate [cytosol]

81. orntithine reversible transport in via proton symport, periplasmatic (ORNt2rpp)
   H+ [periplasm] + Ornithine [periplasm] ⇌ H+ [cytosol] + Ornithine [cytosol]

82. putrescine/ornithine antiporter, periplasmatic (PTRCORNt7pp)
   Ornithine [cytosol] + Putrescine [periplasm] ⇌ Ornithine [periplasm] + Putrescine [cytosol]

83. Ornithine diffusion extracellular to periplasm (ORNtex)
   Ornithine [extracellular space] ⇌ Ornithine [periplasm]

84. L-aspartate diffusion extracellular to periplasm (ASP_Ltex)
   L-aspartate [extracellular space] ⇌ L-aspartate [periplasm]

85. L-aspartate transport via ABC system, periplasmatic (ASPabcpp), EC 3.6.3.21
   L-aspartate [periplasm] + ATP [cytosol] + H2O [cytosol] → ADP [cytosol] + L-aspartate [cytosol] + H+ [cytosol] + phosphate [cytosol]

86. Aspartate transport via proton symport (2 H) irreversible, periplasmatic (ASPt2_2ipp)
   L-aspartate [periplasm] + 2 H+ [periplasm] → L-aspartate [cytosol] + 2 H+ [cytosol]

87. L-asparate transport via proton symport (3 H), periplasmatic (ASPt2_3pp)
   L-aspartate [periplasm] + 3 H+ [periplasm] → L-aspartate [cytosol] + 3 H+ [cytosol]

88. (R)-3-hydroxybutyrate diffusion extracellular to periplasm (BHBtex)
   (R)-3-hydroxybutyrate [extracellular space] ⇌ (R)-3-hydroxybutyrate [periplasm]

89. Transport of (R)-3-hydroxybutanoate [extraorganism-cytosol](passive), periplasmatic (BHBtppp)
   (R)-3-hydroxybutyrate [periplasm] ⇌ (R)-3-hydroxybutyrate [cytosol]

90. Benzamide transport via proton symport, periplasm (BZAMt2rpp)
   Benzamide [periplasm] + H+ [periplasm] ⇌ Benzamide [cytosol] + H+ [cytosol]

91. beta-glucuronidase reaction product export Benzoate, periplasmatic (BZtepp)
   benzoate [cytosol] → benzoate [periplasm]

92. benzoate diffusion extracellular to periplasm (BZtex)
   benzoate [extracellular space] ⇌ benzoate [periplasm]

93. chenodeoxycholate diffusion extracellular to periplasm (C02528tex)
   chenodeoxycholate [extracellular space] ⇌ chenodeoxycholate [periplasm]

94. calcium(2+) diffusion extracellular to periplasm (CA2tex), EC 3.6.3.8
   calcium(2+) [extracellular space] ⇌ calcium(2+) [periplasm]

95. Calcium transport via proton antiport, irreversible, periplasmatic (CAt4ipp)
   calcium(2+) [periplasm] + H+ [cytosol] → calcium(2+) [cytosol] + H+ [periplasm]

96. Cob(I)alamin diffusion extracellular to periplasm (CBL1tex)
   Cob(I)alamin [extracellular space] ⇌ Cob(I)alamin [periplasm]

97. Cob(1)alamin transport via ABC system, periplasmatic (CBL1abcpp), EC 3.6.3.33
   ATP [cytosol] + Cob(I)alamin [periplasm] + H2O [cytosol] → ADP [cytosol] + Cob(I)alamin [cytosol] + H+ [cytosol] + phosphate [cytosol]

98. Cobalamin secretion, periplasmatic (CBl1tepp)
   Cob(I)alamin [cytosol] → Cob(I)alamin [periplasm]

99. Cob(II)alamin diffusion extracellular to periplasm (CBL2tex)
   Cob(II)alamin [extracellular space] ⇌ Cob(II)alamin [periplasm]

100. Cob(II)alamin transport via ABC system, periplasmatic (CBL2abcpp)
   ATP [cytosol] + Cob(II)alamin [periplasm] + H2O [cytosol] → ADP [cytosol] + Cob(II)alamin [cytosol] + H+ [cytosol] + phosphate [cytosol]

101. cadmium transport out via ABC system, periplasmatic (CD2abc1pp)
   ATP [cytosol] + Cadmium [cytosol] + H2O [cytosol] → ADP [cytosol] + Cadmium [periplasm] + H+ [cytosol] + phosphate [cytosol]

102. Cadmium diffusion extracellular to periplasm (CD2tex)
   Cadmium [extracellular space] ⇌ Cadmium [periplasm]

103. L-cysteinylglycine diffusion extracellular to periplasm (CGLYtex)
   L-cysteinylglycine [extracellular space] ⇌ L-cysteinylglycine [periplasm]

104. L-cysteinylglycine transport via ABC system, periplasmatic (CGLYabcpp)
   ATP [cytosol] + L-cysteinylglycine [periplasm] + H2O [cytosol] → ADP [cytosol] + L-cysteinylglycine [cytosol] + H+ [cytosol] + phosphate [cytosol]

105. Chloramphenicol diffusion extracellular to periplasm (CHLPHNCLtex)
   Chloramphenicol [extracellular space] ⇌ Chloramphenicol [periplasm]

106. Cholate diffusion extracellular to periplasm (CHOLATEtex)
   Cholate [extracellular space] ⇌ Cholate [periplasm]

107. Citrate diffusion extracellular to periplasm (CITtex)
   Citrate [extracellular space] ⇌ Citrate [periplasm]

108. citrate transport in via proton symport, periplasmatic (CITt2pp)
   Citrate [periplasm] + H+ [periplasm] → Citrate [cytosol] + H+ [cytosol]

109. Citrate transport via succinate antiport, periplasmatic (CITt7pp)
   Citrate [periplasm] + Succinate [cytosol] ⇌ Citrate [cytosol] + Succinate [periplasm]

110. succinate transport via proton symport (2 H), periplasmatic (SUCCt2_2pp)
   2 H+ [periplasm] + Succinate [periplasm] → 2 H+ [cytosol] + Succinate [cytosol]

111. Succinate transport via diffusion, periplasmatic (SUCCtpp)
   Succinate [cytosol] ⇌ Succinate [periplasm]

112. Succintate transport via proton symport (3 H), periplasmatic (SUCCt2_3pp)
   3 H+ [periplasm] + Succinate [periplasm] → 3 H+ [cytosol] + Succinate [cytosol]

113. Succinate diffusion extracellular to periplasm (SUCCtex)
   Succinate [extracellular space] ⇌ Succinate [periplasm]

114. Chloride diffusion extracellular to periplasm (CLtex)
   Chloride [extracellular space] ⇌ Chloride [periplasm]

115. Major Facilitator(MFS) TCDB:2.A.1.14.6, periplasmatic (r2137pp)
   Chloride [periplasm] ⇌ Chloride [cytosol]

116. carbon dioxide diffusion extracellular to periplasm (CO2tex)
   CO2 [extracellular space] ⇌ CO2 [periplasm]

117. CO2 Transporter via Diffusion, periplasmatic (CO2tpp)
   CO2 [periplasm] ⇌ CO2 [cytosol]

118. Co2+ diffusion extracellular to periplasm (COBALT2tex)
   Co2+ [extracellular space] ⇌ Co2+ [periplasm]

119. cobalt transport in/out via permease (no H+), periplasmatic (COBALTt5pp)
   Co2+ [cytosol] ⇌ Co2+ [periplasm]

120. L-Carnitine diffusion extracellular to periplasm (CRNtex)
   L-Carnitine [extracellular space] ⇌ L-Carnitine [periplasm]

121. Carnitine/butyrobetaine antiporter, periplasmatic (CRNt7pp)
   L-Carnitine [periplasm] + gamma-butyrobetaine [cytosol] ⇌ L-Carnitine [cytosol] + gamma-butyrobetaine [periplasm]

122. gamma-butyrobetaine diffusion extracellular to periplasm (GBBTNtex)
   gamma-butyrobetaine [extracellular space] ⇌ gamma-butyrobetaine [periplasm]

123. cytosine diffusion extracellular to periplasm (CSNtex)
   cytosine [extracellular space] ⇌ cytosine [periplasm]

124. cytosine transport in via proton symport, periplasmatic (CSNt2pp)
   cytosine [periplasm] + H+ [periplasm] → cytosine [cytosol] + H+ [cytosol]

125. crotonobetaine diffusion extracellular to periplasm (CTBTtex)
   crotonobetaine [extracellular space] ⇌ crotonobetaine [periplasm]

126. Crotonobetaine transport, periplasmatic (CTBTtpp)
   crotonobetaine [cytosol] → crotonobetaine [periplasm]

127. Cu2+ diffusion extracellular to periplasm (CU2tex)
   Cu2+ [extracellular space] ⇌ Cu2+ [periplasm]

128. Copper transport via ABC system, periplasmatic (Cuabcpp)
   ATP [cytosol] + Cu2+ [periplasm] + H2O [cytosol] → ADP [cytosol] + Cu2+ [cytosol] + H+ [cytosol] + phosphate [cytosol]

129. Copper export via ATPase, periplasmatic (Cut1pp)
   ATP [cytosol] + Cu2+ [cytosol] + H2O [cytosol] → ADP [cytosol] + Cu2+ [periplasm] + H+ [cytosol] + phosphate [cytosol]

130. L-cysteine diffusion extracellular to periplasm (CYS_Ltex)
   L-cysteine [extracellular space] ⇌ L-cysteine [periplasm]

131. L-cysteine reversible transport via proton symport, periplasmatic (CYSt2rpp)
   L-cysteine [periplasm] + H+ [periplasm] ⇌ L-cysteine [cytosol] + H+ [cytosol]

132. Cytidine diffusion extracellular to periplasm (CYTDtex)
   Cytidine [extracellular space] ⇌ Cytidine [periplasm]

133. Cytidine Transport in via Proton Symport, Reversible, periplasmatic (CYTDt2rpp)
   Cytidine [periplasm] + H+ [periplasm] ⇌ Cytidine [cytosol] + H+ [cytosol]

134. Clonazepam diffusion extracellular to periplasm (CZPtex)
   Clonazepam [extracellular space] ⇌ Clonazepam [periplasm]

135. 2-deoxyadenosine diffusion extracellular to periplasm (DAD_2tex)
   2-deoxyadenosine [extracellular space] ⇌ 2-deoxyadenosine [periplasm]

136. deoxyadenosine transport in via proton symport reversible, periplasmatic (DADNt2rpp)
   2-deoxyadenosine [periplasm] + H+ [periplasm] ⇌ 2-deoxyadenosine [cytosol] + H+ [cytosol]

137. deoxycholic acid diffusion extracellular to periplasm (DCHACtex)
   deoxycholic acid [extracellular space] ⇌ deoxycholic acid [periplasm]

138. Deoxycytidine diffusion extracellular to periplasm (DCYTtex)
   Deoxycytidine [extracellular space] ⇌ Deoxycytidine [periplasm]

139. deoxycytidine transport in via proton symport reversible, periplasmatic (DCYTt2rpp)
   Deoxycytidine [periplasm] + H+ [periplasm] ⇌ Deoxycytidine [cytosol] + H+ [cytosol]

140. Gemcitabine diffusion extracellular to periplasm (DFDCYTDtex)
   Gemcitabine [extracellular space] ⇌ Gemcitabine [periplasm]

141. Cytidine Deaminase (Gemcitabine), periplasmatic (DFDCYTDDepp)
   Gemcitabine + H2O + H+ → 2,2-Difluorodeoxyuridine + Ammonium  (periplasm)

142. 2,2-Difluorodeoxyuridine diffusion extracellular to periplasm (DFDURItex)
   2,2-Difluorodeoxyuridine [extracellular space] ⇌ 2,2-Difluorodeoxyuridine [periplasm]

143. glycochenodeoxycholate diffusion extracellular to periplasm (DGCHOLtex)
   glycochenodeoxycholate [extracellular space] ⇌ glycochenodeoxycholate [periplasm]

144. Deoxyguanosine diffusion extracellular to periplasm (DGSNtex)
   Deoxyguanosine [extracellular space] ⇌ Deoxyguanosine [periplasm]

145. deoxyguanosine transport in via proton symport, periplasmatic (DGSNt2pp)
   Deoxyguanosine [periplasm] + H+ [periplasm] → Deoxyguanosine [cytosol] + H+ [cytosol]

146. Deoxyinosine diffusion extracellular to periplasm (DINtex)
   Deoxyinosine [extracellular space] ⇌ Deoxyinosine [periplasm]

147. deoxyinosine transport in via proton symport, periplasmatic (DINSt2pp)
   Deoxyinosine [periplasm] + H+ [periplasm] → Deoxyinosine [cytosol] + H+ [cytosol]

148. Dimethyl sulfoxide diffusion extracellular to periplasm (DMSOtex)
   Dimethyl sulfoxide [extracellular space] ⇌ Dimethyl sulfoxide [periplasm]

149. Dimethyl sulfide diffusion extracellular to periplasm (DMStex)
   Dimethyl sulfide [extracellular space] ⇌ Dimethyl sulfide [periplasm]

150. 2-deoxy-D-ribose diffusion extracellular to periplasm (DRIBtex)
   2-deoxy-D-ribose [extracellular space] ⇌ 2-deoxy-D-ribose [periplasm]

151. Deoxyribose transport via ABC system, periplasmatic (DRIBabcpp)
   ATP [cytosol] + 2-deoxy-D-ribose [periplasm] + H2O [cytosol] → ADP [cytosol] + 2-deoxy-D-ribose [cytosol] + H+ [cytosol] + phosphate [cytosol]

152. Deoxyuridine diffusion extracellular to periplasm (DURItex)
   Deoxyuridine [extracellular space] ⇌ Deoxyuridine [periplasm]

153. deoxyuridine transport in via proton symport, periplasmatic (DURIt2pp)
   Deoxyuridine [periplasm] + H+ [periplasm] → Deoxyuridine [cytosol] + H+ [cytosol]

154. etha[c] diffusion extracellular to periplasm (ETHAtex)
   Ethanolamine [extracellular space] ⇌ Ethanolamine [periplasm]

155. Ethanolamine transport in via proton symport, periplasmatic (ETHAt2pp)
   Ethanolamine [periplasm] + H+ [periplasm] → Ethanolamine [cytosol] + H+ [cytosol]

156. ethanol diffusion extracellular to periplasm (ETOHtex)
   Ethanol [extracellular space] ⇌ Ethanol [periplasm]

157. ethanol reversible transport via proton symport, periplasmatic (ETOHt2rpp)
   Ethanol [periplasm] + H+ [periplasm] ⇌ Ethanol [cytosol] + H+ [cytosol]

158. 5-Fluorocytosine diffusion extracellular to periplasm (FCSNtex)
   5-Fluorocytosine [extracellular space] ⇌ 5-Fluorocytosine [periplasm]

159. 5-fluorocytosine transport via Faciliated Diffusion, periplasmatic (FCSNtpp)
   5-Fluorocytosine [periplasm] ⇌ 5-Fluorocytosine [cytosol]

160. Fe2+ diffusion extracellular to periplasm (FE2tex)
   Fe2+ [extracellular space] ⇌ Fe2+ [periplasm]

161. iron (II) transport via ABC system, periplasmatic (FE2abcpp)
   ATP [cytosol] + Fe2+ [periplasm] + H2O [cytosol] → ADP [cytosol] + Fe2+ [cytosol] + H+ [cytosol] + phosphate [cytosol]

162. Fe3+ diffusion extracellular to periplasm (FE3tex)
   Fe3+ [extracellular space] ⇌ Fe3+ [periplasm]

163. iron (III) transport via ABC system, periplasmatic (FE3abcpp), EC 3.6.3.30
   ATP [cytosol] + Fe3+ [periplasm] + H2O [cytosol] → ADP [cytosol] + Fe3+ [cytosol] + H+ [cytosol] + phosphate [cytosol]

164. Ferrichrome diffusion extracellular to periplasm (FECRMtex)
   Ferrichrome [extracellular space] ⇌ Ferrichrome [periplasm]

165. Ferrichrome transport via ABC module, periplasmatic (FECRMabcpp), EC 3.6.3.34
   ATP [cytosol] + Ferrichrome [periplasm] + H2O [cytosol] → ADP [cytosol] + Ferrichrome [cytosol] + H+ [cytosol] + phosphate [cytosol]

166. Formate diffusion extracellular to periplasm (FORtex)
   Formate [extracellular space] ⇌ Formate [periplasm]

167. formate transport in via proton symport, periplasmatic (FORt2rpp)
   Formate [periplasm] + H+ [periplasm] ⇌ Formate [cytosol] + H+ [cytosol]

168. D-Fructose diffusion extracellular to periplasm (FRUtex)
   D-Fructose [extracellular space] ⇌ D-Fructose [periplasm]

169. D-fructose transport via PEP:Pyr PTS, periplasmatic (FRUptspp)
   D-Fructose [periplasm] + Phosphoenolpyruvate [cytosol] → D-Fructose 1-phosphate [cytosol] + Pyruvate [cytosol]

170. L-Fucose 1-phosphate diffusion extracellular to periplasm (FUC1P_Ltex)
   L-Fucose 1-phosphate [extracellular space] ⇌ L-Fucose 1-phosphate [periplasm]

171. Fucose 1-phosphate transport via phosphate antiport, periplasmatic (F1PPtpp)
   L-Fucose 1-phosphate [periplasm] + 2 phosphate [cytosol] ⇌ L-Fucose 1-phosphate [cytosol] + 2 phosphate [periplasm]

172. L-fucose diffusion extracellular to periplasm (FUC_Ltex)
   L-fucose [extracellular space] ⇌ L-fucose [periplasm]

173. L-fucose transport via proton symport (2 per proton), periplasmatic (FUCt2_1pp)
   2 L-fucose [periplasm] + H+ [periplasm] ⇌ 2 L-fucose [cytosol] + H+ [cytosol]

174. Fumarate diffusion extracellular to periplasm (FUMtex)
   Fumarate [extracellular space] ⇌ Fumarate [periplasm]

175. Fumarate transport via proton symport (2 H), periplasmatic (FUMt2_2pp)
   Fumarate [periplasm] + 2 H+ [periplasm] → Fumarate [cytosol] + 2 H+ [cytosol]

176. fumarate reversible transport via symport, periplasmatic (FUMt2rpp)
   Fumarate [periplasm] + H+ [periplasm] ⇌ Fumarate [cytosol] + H+ [cytosol]

177. D-Glucose 6-phosphate diffusion extracellular to periplasm (G6Ptex)
   D-Glucose 6-phosphate [extracellular space] ⇌ D-Glucose 6-phosphate [periplasm]

178. Glucose-6-phosphate transport via phosphate antiport, periplasmatic (G6Pt6_2pp)
   D-Glucose 6-phosphate [periplasm] + 2 phosphate [cytosol] → D-Glucose 6-phosphate [cytosol] + 2 phosphate [periplasm]

179. D-Galactonate diffusion extracellular to periplasm (GALCTN_Dtex)
   D-Galactonate [extracellular space] ⇌ D-Galactonate [periplasm]

180. D-galactonate transport via proton symport, reversible, periplasmatic (GALCTNt2rpp)
   D-Galactonate [periplasm] + H+ [periplasm] ⇌ D-Galactonate [cytosol] + H+ [cytosol]

181. D-Galactarate diffusion extracellular to periplasm (GALCT_Dtex)
   D-Galactarate [extracellular space] ⇌ D-Galactarate [periplasm]

182. galactarate transport in via proton symport, periplasmatic (GALACtpp)
   D-Galactarate [periplasm] + H+ [periplasm] ⇌ D-Galactarate [cytosol] + H+ [cytosol]

183. galactitol diffusion extracellular to periplasm (GALTtex)
   galactitol [extracellular space] ⇌ galactitol [periplasm]

184. Galactitol transport via PEP:Pyr PTS, periplasmatic (GALTptspp)
   galactitol [periplasm] + Phosphoenolpyruvate [cytosol] → Galactitol 1-phosphate [cytosol] + Pyruvate [cytosol]

185. galacturonate transport in via proton symport, periplasmatic (GALURt2rpp)
   D-Galacturonate [cytosol] + H+ [cytosol] ⇌ D-Galacturonate [periplasm] + H+ [periplasm]

186. D-Galacturonate diffusion extracellular to periplasm (GALURtex)
   D-Galacturonate [extracellular space] ⇌ D-Galacturonate [periplasm]

187. D-Galactose diffusion extracellular to periplasm (GALtex)
   D-Galactose [extracellular space] ⇌ D-Galactose [periplasm]

188. D-galactose transport via ABC system, periplasmatic (GALabcpp), EC 3.6.3.17
   ATP [cytosol] + D-Galactose [periplasm] + H2O [cytosol] → ADP [cytosol] + D-Galactose [cytosol] + H+ [cytosol] + phosphate [cytosol]

189. D-Galactose Transport via Proton Symport, periplasmatic (GALt2_2pp)
   D-Galactose [periplasm] + 2 H+ [periplasm] ⇌ D-Galactose [cytosol] + 2 H+ [cytosol]

190. D-Glucosamine diffusion extracellular to periplasm (GAMtex)
   D-Glucosamine [extracellular space] ⇌ D-Glucosamine [periplasm]

191. D-glucosamine transport via PEP:Pyr PTS, periplasmatic (GAMptspp)
   D-Glucosamine [periplasm] + Phosphoenolpyruvate [cytosol] → D-Glucosamine 6-phosphate [cytosol] + Pyruvate [cytosol]

192. glucosamine transport (proton symport), periplasmatic (GAMt2rpp)
   D-Glucosamine [periplasm] + H+ [periplasm] ⇌ D-Glucosamine [cytosol] + H+ [cytosol]

193. gamma-butyrobetaine transport, periplasmatic (GBBTNtpp)
   gamma-butyrobetaine [cytosol] → gamma-butyrobetaine [periplasm]

194. glycolaldehyde diffusion extracellular to periplasm (GCALDtex)
   glycolaldehyde [extracellular space] ⇌ glycolaldehyde [periplasm]

195. Glycoaldehydye reversible transport, periplasmatic (GCALDtpp)
   glycolaldehyde [periplasm] ⇌ glycolaldehyde [cytosol]

196. Glycocholate diffusion extracellular to periplasm (GCHOLAtex)
   glycocholate [extracellular space] ⇌ glycocholate [periplasm]

197. D-gluconate diffusion extracellular to periplasm (GLCNtex)
   D-gluconate [extracellular space] ⇌ D-gluconate [periplasm]

198. D-gluconate transport via proton symport, reversible, periplasmatic (GLCNt2rpp)
   D-gluconate [periplasm] + H+ [periplasm] ⇌ D-gluconate [cytosol] + H+ [cytosol]

199. D-glucarate(2-) diffusion extracellular to periplasm (GLCRtex)
   D-glucarate(2-) [extracellular space] ⇌ D-glucarate(2-) [periplasm]

200. glucarate transport in via proton symport, periplasmatic (GLCRt2pp)
   D-glucarate(2-) [periplasm] + H+ [periplasm] ⇌ D-glucarate(2-) [cytosol] + H+ [cytosol]

201. D-glucuronate diffusion extracellular to periplasm (GLCURtex)
   D-glucuronate [extracellular space] ⇌ D-glucuronate [periplasm]

202. glucuronate transport in via proton symport, periplasmatic (GLCURt2rpp)
   D-glucuronate [periplasm] + H+ [periplasm] ⇌ D-glucuronate [cytosol] + H+ [cytosol]

203. D-glucose diffusion extracellular to periplasm (GLC_Dtex)
   D-glucose [extracellular space] ⇌ D-glucose [periplasm]

204. D-glucose transport via ABC system, periplasmatic (GLCabcpp), EC 3.6.3.17
   ATP [cytosol] + D-glucose [periplasm] + H2O [cytosol] → ADP [cytosol] + D-glucose [cytosol] + H+ [cytosol] + phosphate [cytosol]

205. D-glucose transport via PEP:Pyr PTS, periplasmatic (GLCptspp)
   D-glucose [periplasm] + Phosphoenolpyruvate [cytosol] → D-Glucose 6-phosphate [cytosol] + Pyruvate [cytosol]

206. D-glucose transport in via proton symport, periplasmatic (GLCt2pp)
   D-glucose [periplasm] + H+ [periplasm] → D-glucose [cytosol] + H+ [cytosol]

207. L-glutamine diffusion extracellular to periplasm (GLN_Ltex)
   L-glutamine [extracellular space] ⇌ L-glutamine [periplasm]

208. L-glutamine transport via ABC system, periplasmatic (GLNabcpp), EC 3.6.3.21
   ATP [cytosol] + L-glutamine [periplasm] + H2O [cytosol] → ADP [cytosol] + L-glutamine [cytosol] + H+ [cytosol] + phosphate [cytosol]

209. L-glutamate diffusion extracellular to periplasm (GLU_Ltex)
   L-glutamate [extracellular space] ⇌ L-glutamate [periplasm]

210. L-glutamate transport via ABC system, periplasmatic (GLUabcpp), EC 3.6.3.21
   ATP [cytosol] + L-glutamate [periplasm] + H2O [cytosol] → ADP [cytosol] + L-glutamate [cytosol] + H+ [cytosol] + phosphate [cytosol]

211. L-glutamate transport via proton symport, reversible, periplasmatic (GLUt2rpp)
   L-glutamate [periplasm] + H+ [periplasm] ⇌ L-glutamate [cytosol] + H+ [cytosol]

212. Major Facilitator (Mfs) Tcdb:2.A.18.6.3, periplasmatic (r1144pp)
   L-glutamate [periplasm] + Sodium [periplasm] → L-glutamate [cytosol] + Sodium [cytosol]

213. Glycyl-L-asparagine diffusion extracellular to periplasm (GLYASNtex)
   Glycyl-L-asparagine [extracellular space] ⇌ Glycyl-L-asparagine [periplasm]

214. Glycyl-L-asparagine transport via ABC system, periplasmatic (GLYASNabcpp)
   ATP [cytosol] + Glycyl-L-asparagine [periplasm] + H2O [cytosol] → ADP [cytosol] + Glycyl-L-asparagine [cytosol] + H+ [cytosol] + phosphate [cytosol]

215. Glycyl-L-aspartate diffusion extracellular to periplasm (GLYASPtex)
   Glycyl-L-aspartate [extracellular space] ⇌ Glycyl-L-aspartate [periplasm]

216. Glycyl-L-aspartate transport via ABC system, periplasmatic (GLYASPabcpp)
   ATP [cytosol] + Glycyl-L-aspartate [periplasm] + H2O [cytosol] → ADP [cytosol] + Glycyl-L-aspartate [cytosol] + H+ [cytosol] + phosphate [cytosol]

217. glycine betaine diffusion extracellular to periplasm (GLYBtex)
   glycine betaine [extracellular space] ⇌ glycine betaine [periplasm]

218. Glycine betaine transport via ABC system, periplasmatic (GLYBabcpp)
   ATP [cytosol] + glycine betaine [periplasm] + H2O [cytosol] → ADP [cytosol] + glycine betaine [cytosol] + H+ [cytosol] + phosphate [cytosol]